A KEGG organism pathway
Organism: Xiphophorus maculatus (southern platyfish) (Eukaryotes > Animals > Fishes > other Teleostei)
The steps and any description are KEGG's general ones. This genome's genes are matched to them by orthology.

Reaction sequence 1:
1. UDP-N-acetyl-alpha-D-glucosamine => N-Acetyl-D-mannosamine. UDP-N-acetyl-alpha-D-glucosamine + H2O <=> N-Acetyl-D-mannosamine + UDP (R00414, EC 3.2.1.183). Catalysed by bifunctional UDP-N-acetylglucosamine 2-epimerase / N-acetylmannosamine kinase: gne (102234197).
2. N-Acetyl-D-mannosamine => N-Acetyl-D-mannosamine 6-phosphate. ATP + N-Acetyl-D-mannosamine <=> ADP + N-Acetyl-D-mannosamine 6-phosphate (R02705, EC 2.7.1.60). Catalysed by bifunctional UDP-N-acetylglucosamine 2-epimerase / N-acetylmannosamine kinase: gne.
3. N-Acetyl-D-mannosamine 6-phosphate => N-Acetylneuraminate 9-phosphate. N-Acetylneuraminate 9-phosphate + Orthophosphate <=> N-Acetyl-D-mannosamine 6-phosphate + Phosphoenolpyruvate + H2O (R04435, EC 2.5.1.56, 2.5.1.57). Catalysed by sialic acid synthase: nansa (102234709).
4. N-Acetylneuraminate 9-phosphate => N-Acetylneuraminate. N-Acetylneuraminate 9-phosphate + H2O <=> N-Acetylneuraminate + Orthophosphate (R01805, EC 3.1.3.29). Catalysed by N-acylneuraminate-9-phosphatase: nanp (102222058).
5. N-Acetylneuraminate <=> CMP-N-acetylneuraminate. CTP + N-Acetylneuraminate <=> Diphosphate + CMP-N-acetylneuraminate (R01117, EC 2.7.7.43). Catalysed by N-acylneuraminate/3-deoxy-D-glycero-D-galacto-nononate cytidylyltransferase: 102216878, 102216980, 111610925, 111610926.
6. CMP-N-acetylneuraminate <=> CMP-N-glycoloylneuraminate. CMP-N-acetylneuraminate + 2 Ferrocytochrome b5 + Oxygen + 2 H+ <=> CMP-N-glycoloylneuraminate + 2 Ferricytochrome b5 + H2O (R01115, EC 1.14.18.2). Catalysed by CMP-N-acetylneuraminate monooxygenase: cmah (102224063), 102230600.

Reaction sequence 2:
1. D-Fructose 6-phosphate => D-Glucosamine 6-phosphate. L-Glutamine + D-Fructose 6-phosphate <=> L-Glutamate + D-Glucosamine 6-phosphate (R00768, EC 2.6.1.16). Catalysed by glutamine---fructose-6-phosphate transaminase (isomerizing): 102231329, gfpt2 (102236979).
2. D-Glucosamine 6-phosphate => N-Acetyl-D-glucosamine 6-phosphate. Acetyl-CoA + D-Glucosamine 6-phosphate <=> CoA + N-Acetyl-D-glucosamine 6-phosphate (R02058, EC 2.3.1.4). Catalysed by glucosamine-phosphate N-acetyltransferase: gnpnat1 (102218763).
3. N-Acetyl-D-glucosamine 6-phosphate <=> N-Acetyl-alpha-D-glucosamine 1-phosphate (R08193, EC 5.4.2.3). Catalysed by phosphoacetylglucosamine mutase: pgm3 (102218892).
4. N-Acetyl-alpha-D-glucosamine 1-phosphate => UDP-N-acetyl-alpha-D-glucosamine. UTP + N-Acetyl-alpha-D-glucosamine 1-phosphate <=> Diphosphate + UDP-N-acetyl-alpha-D-glucosamine (R00416, EC 2.7.7.23). Catalysed by UDP-N-acetylglucosamine/UDP-N-acetylgalactosamine diphosphorylase: uap1 (102217070), uap1l1 (102217567).

Reaction sequence 3:
1. alpha-D-Glucose => alpha-D-Glucose 6-phosphate. ATP + alpha-D-Glucose <=> ADP + alpha-D-Glucose 6-phosphate (R01786, EC 2.7.1.1, 2.7.1.2). Catalysed by hexokinase: 102222010, hk2 (102226750), 102227832, 102228980, 102232392; glucokinase: gck (102229323).
2. alpha-D-Glucose 6-phosphate => D-Glucose 1-phosphate. D-Glucose 1-phosphate <=> alpha-D-Glucose 6-phosphate (R00959, EC 5.4.2.2). Catalysed by phosphoglucomutase: pgm1 (102225281), 102226091; phosphoglucomutase / phosphopentomutase: pgm2 (102218458).
3. D-Glucose 1-phosphate => UDP-glucose. UTP + D-Glucose 1-phosphate <=> Diphosphate + UDP-glucose (R00289, EC 2.7.7.9). Catalysed by UTP--glucose-1-phosphate uridylyltransferase: ugp2b (102229508), 102234677.

Reaction sequence 4:
1. D-Mannose => D-Mannose 6-phosphate. ATP + D-Mannose <=> ADP + D-Mannose 6-phosphate (R01326, EC 2.7.1.1). Catalysed by hexokinase: 102222010, hk2, 102227832, 102228980, 102232392.
2. D-Mannose 6-phosphate <=> D-Mannose 1-phosphate (R01818, EC 5.4.2.8). Catalysed by phosphomannomutase: pmm2 (102227824), pmm1 (102236961).
3. D-Mannose 1-phosphate => GDP-mannose. GTP + D-Mannose 1-phosphate <=> Diphosphate + GDP-mannose (R00885, EC 2.7.7.13). Catalysed by mannose-1-phosphate guanylyltransferase: gmppb (102231020), gmppaa (102238063).

Reaction sequence 5:
1. alpha-D-Galactose => alpha-D-Galactose 1-phosphate. ATP + alpha-D-Galactose <=> ADP + alpha-D-Galactose 1-phosphate (R01092, EC 2.7.1.6). Catalysed by galactokinase: galk1 (102225949).
2. alpha-D-Galactose 1-phosphate => UDP-alpha-D-galactose. UDP-glucose + alpha-D-Galactose 1-phosphate <=> D-Glucose 1-phosphate + UDP-alpha-D-galactose (R00955, EC 2.7.7.12). Catalysed by UDPglucose--hexose-1-phosphate uridylyltransferase: galt (102238214).

Reaction sequence 6:
1. GDP-mannose => GDP-4-dehydro-6-deoxy-D-mannose. GDP-mannose <=> GDP-4-dehydro-6-deoxy-D-mannose + H2O (R00888, EC 4.2.1.47). Catalysed by GDPmannose 4,6-dehydratase: gmds (102224742).
2. GDP-4-dehydro-6-deoxy-D-mannose => GDP-L-fucose. GDP-L-fucose + NADP+ <=> GDP-4-dehydro-6-deoxy-D-mannose + NADPH + H+ (R05692, EC 1.1.1.271). Catalysed by GDP-L-fucose synthase: tsta3 (102224235).

Reaction sequence 7:
1. L-Fucose => L-Fucose 1-phosphate. ATP + L-Fucose <=> ADP + L-Fucose 1-phosphate (R03161, EC 2.7.1.52). Catalysed by fucokinase: fcsk (102237071).
2. L-Fucose 1-phosphate => GDP-L-fucose. GTP + L-Fucose 1-phosphate <=> Diphosphate + GDP-L-fucose (R01951, EC 2.7.7.30). Catalysed by fucose-1-phosphate guanylyltransferase: fpgt (102216987).

Reaction sequence 8 (genes listed for only part of it):
1. UDP-glucose => UDP-glucuronate. UDP-glucose + H2O + 2 NAD+ <=> UDP-glucuronate + 2 NADH + 2 H+ (R00286, EC 1.1.1.22). Catalysed by UDPglucose 6-dehydrogenase: ugdh (102236596).
2. UDP-glucuronate => UDP-D-xylose. UDP-glucuronate <=> UDP-D-xylose + CO2 (R01384, EC 4.1.1.35). Catalysed by UDP-glucuronate decarboxylase: uxs1 (102229220).
3. UDP-D-xylose <=> UDP-L-arabinose. Reaction R01473. No gene is listed for this step.

Reaction sequence 9 (genes listed for only part of it):
1. myo-Inositol => D-Glucuronate. myo-Inositol + Oxygen <=> D-Glucuronate + H2O (R01184, EC 1.13.99.1). Catalysed by inositol oxygenase: miox (102235817).
2. D-Glucuronate => D-Glucuronate 1-phosphate. ATP + D-Glucuronate <=> ADP + D-Glucuronate 1-phosphate (R01476, EC 2.7.1.43). Catalysed by glucuronokinase: gkup (102226546).
3. D-Glucuronate 1-phosphate => UDP-glucuronate. Reaction R01381. No gene is listed for this step.

Further reactions:
  dTDP-glucose => dTDP-4-oxo-6-deoxy-D-glucose. dTDP-glucose <=> dTDP-4-oxo-6-deoxy-D-glucose + H2O (R06513, EC 4.2.1.46). Catalysed by dTDP-glucose 4,6-dehydratase: tgds (102232399).
  D-Fructose 6-phosphate <=> D-Mannose 6-phosphate. D-Mannose 6-phosphate <=> D-Fructose 6-phosphate (R00772, EC 5.3.1.8). Catalysed by mannose-6-phosphate isomerase: mpi (102222966).
  N-Acetyl-alpha-D-galactosamine 1-phosphate => UDP-N-acetyl-D-galactosamine. UTP + N-Acetyl-alpha-D-galactosamine 1-phosphate <=> Diphosphate + UDP-N-acetyl-D-galactosamine (R10183, EC 2.7.7.83). Catalysed by UDP-N-acetylglucosamine/UDP-N-acetylgalactosamine diphosphorylase: uap1, uap1l1.
  D-Mannose 6-phosphate => 3-Deoxy-D-glycero-D-galacto-non-2-ulopyranosonate 9-phosphate. Phosphoenolpyruvate + D-Mannose 6-phosphate + H2O <=> 3-Deoxy-D-glycero-D-galacto-non-2-ulopyranosonate 9-phosphate + Orthophosphate (R11439, EC 2.5.1.132). Catalysed by sialic acid synthase: nansa.
  3-Deoxy-D-glycero-D-galacto-non-2-ulopyranosonate => CMP-3-deoxy-D-glycero-D-galacto-non-2-ulopyranosonate. CTP + 3-Deoxy-D-glycero-D-galacto-non-2-ulopyranosonate <=> Diphosphate + CMP-3-deoxy-D-glycero-D-galacto-non-2-ulopyranosonate (R11441, EC 2.7.7.92). Catalysed by N-acylneuraminate/3-deoxy-D-glycero-D-galacto-nononate cytidylyltransferase: 102216878, 102216980, 111610925, 111610926.
  N-Acetyl-D-glucosamine => N-Acetyl-D-glucosamine 6-phosphate. ATP + N-Acetyl-D-glucosamine <=> ADP + N-Acetyl-D-glucosamine 6-phosphate (R01201, EC 2.7.1.59). Catalysed by N-acetylglucosamine kinase: nagk (102235554).
  UDP-glucose <=> UDP-alpha-D-galactose (R00291, EC 5.1.3.2). Catalysed by UDP-glucose 4-epimerase: gale (102226642).
  alpha-D-Glucose 6-phosphate <=> D-Fructose 6-phosphate (R13199, EC 5.3.1.9). Catalysed by glucose-6-phosphate isomerase: gpib (102231298), gpia (102237407).
  D-Fructose => D-Fructose 6-phosphate. ATP + D-Fructose <=> ADP + D-Fructose 6-phosphate (R00760, EC 2.7.1.1). Catalysed by hexokinase: 102222010, hk2, 102227832, 102228980, 102232392.
  D-Glucosamine => D-Glucosamine 6-phosphate. ATP + D-Glucosamine <=> ADP + D-Glucosamine 6-phosphate (R01961, EC 2.7.1.1). Catalysed by hexokinase: 102222010, hk2, 102227832, 102228980, 102232392.
  N-Acetyl-D-galactosamine => N-Acetyl-alpha-D-galactosamine 1-phosphate. N-Acetyl-D-galactosamine + ATP <=> N-Acetyl-alpha-D-galactosamine 1-phosphate + ADP (R08967, EC 2.7.1.157). Catalysed by N-acetylgalactosamine kinase: galk2 (102218065).

This pathway is Biosynthesis of nucleotide sugars - Xiphophorus maculatus (southern platyfish).
KEGG pathway xma01250
Class: Pathway map

Modules complete in this genome:
  UDP-Glc biosynthesis, Glc => UDP-Glc (M00549)
  UDP-Gal biosynthesis, Gal => UDP-Gal (M00554)
  UDP-GlcNAc biosynthesis, eukaryotes, Fru-6P => UDP-GlcNAc (M00892)
  CMP-Neu5Ac/Neu5Gc biosynthesis, animals, UDP-GlcNAc => CMP-Neu5Ac => CMP-Neu5Gc (M00955)
  GDP-L-Fuc biosynthesis, GDP-Man => GDP-L-Fuc (M01016)
  UDP-GlcNAc biosynthesis, GlcNAc => UDP-GlcNAc (M01003)
  GDP-Man biosynthesis, Man => GDP-Man (M01015)
  GDP-L-Fuc biosynthesis, L-Fuc => GDP-L-Fuc (M01001)
  GDP-Man biosynthesis, Fru-6P => GDP-Man (M01000)
